One subsystem of Path2Models BMID000000142577, a genome-scale metabolic model of Listeria monocytogenes SLCC2540: 8 reactions and 7 genes.
The model assigns no subsystems; reactions are grouped by the KEGG pathway of their KEGG reaction, so a group may be only a fragment of its pathway. Arrows are two-way because the pipeline did not curate directions.

reaction | equation | compartment | EC | gene rule | PMID
5,10-Methylenetetrahydrofolate:glycine hydroxymethyltransferase | (6R)-5,10-methylenetetrahydrofolate + H2O + glycine ⇌ L-serine + (6S)-5,6,7,8-tetrahydrofolate | intracellular | 2.1.2.1 | LMOSLCC2540_2572 or LMOSLCC2540_1398 | -
RXN-5341.c | H2O + linamarin ⇌ beta-D-glucose + 2-hydroxy-2-methylpropanenitrile | intracellular | 3.2.1.21 | LMOSLCC2540_0386 or LMOSLCC2540_1809 or LMOSLCC2540_2834 | -
RXN-9674.c | beta-D-glucose + (2R)-2-hydroxy-2-methylbutanenitrile ⇌ lotaustralin + H2O | intracellular | 3.2.1.21 | LMOSLCC2540_0386 or LMOSLCC2540_1809 or LMOSLCC2540_2834 | -
RXN-9588.c | H2O + dhurrin ⇌ beta-D-glucose + (S)-4-hydroxymandelonitrile | intracellular | 3.2.1.-, 3.2.1.21 | LMOSLCC2540_0386 or LMOSLCC2540_1809 or LMOSLCC2540_2834 | -
amygdalin beta-glucosidase | H2O + (R)-amygdalin ⇌ (R)-prunasin + D-glucopyranose | intracellular | 3.2.1.117, 3.2.1.21 | LMOSLCC2540_0386 or LMOSLCC2540_1809 or LMOSLCC2540_2834 | -
(R)-Prunasin beta-D-glucohydrolase | H2O + (R)-prunasin ⇌ mandelonitrile + D-glucopyranose | intracellular | 3.2.1.118, 3.2.1.21 | LMOSLCC2540_0386 or LMOSLCC2540_1809 or LMOSLCC2540_2834 | -
L-Asparagine amidohydrolase | NH4(+) + L-aspartate(1-) ⇌ L-asparagine zwitterion + H2O | intracellular | 3.5.1.1, 3.5.1.38, 3.5.5.4 | LMOSLCC2540_2021 or LMOSLCC2540_1746 | -
L-aspartate:ammonia ligase (AMP-forming) | H(+) + diphosphate(3-) + AMP + L-asparagine zwitterion ⇌ NH4(+) + ATP + L-aspartate(1-) | intracellular | 6.3.1.1, 6.3.5.4 | LMOSLCC2540_1746 or LMOSLCC2540_2021 | -

Subsystem: Cyanoamino acid metabolism